One subsystem of AGORA2 Enterococcus faecium UAA714, a genome-scale metabolic model of Enterococcus faecium UAA714, version 2.01: 11 reactions and 12 genes.

1. Meso-diaminopimelate D-dehydrogenase, EC 1.4.1.16
   meso-2,6-Diaminoheptanedioate + H2O + NADP+ ⇌ H+ + L-2-Amino-6-oxopimelate + NADPH + Ammonium  (cytosol)
   Genes: 1157453.3.271.peg

2. dihydrofolate synthase, EC 6.3.2.12
   ATP + Dihydropteroate + L-glutamate → ADP + 7,8-Dihydrofolate + H+ + phosphate  (cytosol)
   Genes: 1157453.3.826_11_19.peg

3. dihydrofolate reductase, EC 1.5.1.3
   7,8-Dihydrofolate + NADP+ ⇌ Folate + NADPH  (cytosol)
   Genes: SIW_RS05300 or SIW_RS08145 or SIW_RS08665

4. Dihydrofolate Reductase, EC 1.5.1.3
   7,8-Dihydrofolate + H+ + NADPH ⇌ NADP+ + 5,6,7,8-Tetrahydrofolate  (cytosol)
   Genes: 1157453.3.1145_12.peg or 1157453.3.1752_12.peg or 1157453.3.1869_12.peg

5. TetrahydrofolateL-glutamate gamma-ligase (ADP-forming), EC 6.3.2.17
   ATP + L-glutamate + 5,6,7,8-Tetrahydrofolate → ADP + H+ + phosphate + Tetrahydrofolyl-[Glu](2)  (cytosol)
   Genes: 1157453.3.826_11_19.peg

6. Formate-Tetrahydrofolate Ligase, EC 6.3.2.17
   ATP + Formate + 5,6,7,8-Tetrahydrofolate → 10-Formyltetrahydrofolate + ADP + phosphate  (cytosol)
   Genes: SIW_RS06380

7. Folylpolyglutamate Synthetase (10Fthf), EC 6.3.2.17
   10-Formyltetrahydrofolate + ATP + 4 L-glutamate → 10-formyltetrahydrofolate-[Glu](5) + ADP + 3 H2O + H+ + phosphate  (cytosol)
   Genes: SIW_RS15860 and SIW_RS15860

8. Methenyltetrahydrofolate Cyclohydrolase, EC 3.5.4.9
   H2O + 5,10-Methenyltetrahydrofolate ⇌ 10-Formyltetrahydrofolate + H+  (cytosol)
   Genes: SIW_RS06380 or (SIW_RS16265 and SIW_RS16265)

9. 5-Formethyltetrahydrofolate Cyclo-Ligase, EC 6.3.3.2
   5-formyltetrahydrofolate(2-) + ATP → ADP + 5,10-Methenyltetrahydrofolate + phosphate  (cytosol)
   Genes: SIW_RS08690

10. Methylenetetrahydrofolate Dehydrogenase (NADP), EC 1.5.1.5
   5,10-Methylenetetrahydrofolate + NADP+ ⇌ 5,10-Methenyltetrahydrofolate + NADPH  (cytosol)
   Genes: SIW_RS16265 and SIW_RS16265

11. methylenetetrahydrofolate reductase NADPH2, EC 1.5.1.20
   5-Methyltetrahydrofolate + NADP+ ⇌ 2 H+ + 5,10-Methylenetetrahydrofolate + NADPH  (cytosol)

Genes: 1157453.3.271.peg, SIW_RS05300, SIW_RS08145, SIW_RS08665, 1157453.3.1145_12.peg, 1157453.3.1752_12.peg, 1157453.3.1869_12.peg, 1157453.3.826_11_19.peg, SIW_RS15860, SIW_RS08690, SIW_RS06380, SIW_RS16265

Subsystem: Folate metabolism